AGORA 1.03 Alistipes putredinis DSM 17216: Galactose metabolism
Organism: Alistipes putredinis DSM 17216
3 reactions and 4 genes.

- D-Glucose 1-phosphate + H+ + UTP <=> Diphosphate + UDPglucose in the cytosol. UTP-Glucose-1-Phosphate Uridylyltransferase, no gene assigned.
- UDPglucose <=> UDP-D-galactose(2-) in the cytosol. UDPglucose 4-Epimerase (EC 5.1.3.2), encoded by g.1522.peg.1988 or g.1522.peg.1171.
- H2O + Lactose => D-Galactose + D-glucose in the cytosol. b-galactosidase (EC 3.2.1.108, 3.2.1.23), encoded by g.1522.peg.1166 or g.1522.peg.2008.

Genes: g.1522.peg.1166, g.1522.peg.2008, g.1522.peg.1988, g.1522.peg.1171